blankName (saracardoso/Metabolic_Models): Glycosphingolipid biosynthesis-ganglio series
Organism: Homo sapiens
32 reactions and 24 genes.

1. MAR00815, EC 2.4.1.92
   LacCer pool + UDP-N-acetyl-D-galactosamine -> GA2 + H+ + UDP  (cytosol)
   Genes: B4GALNT1

2. MAR00816, EC 2.4.1.62
   GA2 + UDP-galactose -> GA1 + H+ + UDP  (cytosol)
   Genes: B3GALT4

3. MAR00817, EC 2.4.99.4
   CMP-N-acetylneuraminate + GA1 -> CMP + GM1b + H+  (cytosol)
   Genes: ST3GAL1 or ST3GAL4 or ST3GAL2

4. MAR00822, EC 2.4.99.-
   CMP-N-acetylneuraminate + GM1b -> CMP + GD1c + H+  (cytosol)
   Genes: ST8SIA5 Closed in the default model.

5. MAR00823, EC 2.4.99.-, 2.4.99.7
   CMP-N-acetylneuraminate + GM1b -> CMP + GD1a + H+  (cytosol)
   Genes: ST6GALNAC5 or ST6GALNAC4 or ST6GALNAC6 or ST6GALNAC3

6. MAR00838, EC 3.2.1.18
   GD1a + H2O -> GM1 + N-acetylneuraminate  (cytosol)
   Genes: NEU2 or NEU3 or NEU4 or NEU1

7. MAR00830, EC 3.2.1.23
   GM1 + H2O -> galactose + GM2  (cytosol)
   Genes: LCT and GLB1L and GLB1 and TMPPE Closed in the default model.

8. MAR00828, EC 3.2.1.52
   GM2 + H2O -> GM3 + N-acetylgalactosamine  (cytosol)
   Genes: HEXB or HEXD or HEXA

9. MAR00825, EC 3.2.1.18
   GM3 + H2O -> LacCer pool + N-acetylneuraminate  (cytosol)
   Genes: NEU2 or NEU3 or NEU4 or NEU1 Closed in the default model.

10. MAR00824, EC 2.4.99.9
   CMP-N-acetylneuraminate + LacCer pool -> CMP + GM3 + H+  (cytosol)
   Genes: ST3GAL5

11. MAR00827, EC 2.4.1.92
   GM3 + UDP-N-acetyl-D-galactosamine -> GM2 + H+ + UDP  (cytosol)
   Genes: B4GALNT1

12. MAR00829, EC 2.4.1.62
   GM2 + UDP-galactose -> GM1 + H+ + UDP  (cytosol)
   Genes: B3GALT4 Closed in the default model.

13. MAR00837, EC 2.4.99.4
   CMP-N-acetylneuraminate + GM1 -> CMP + GD1a + H+  (cytosol)
   Genes: ST3GAL1 or ST3GAL4 or ST3GAL2

14. MAR00839, EC 2.4.99.-
   CMP-N-acetylneuraminate + GD1a -> CMP + GT1a + H+  (cytosol)
   Genes: ST8SIA5 Closed in the default model.

15. MAR00854, EC 2.4.99.8
   CMP-N-acetylneuraminate + GT1a -> CMP + GQ1b + H+  (cytosol)
   Genes: ST8SIA1 Closed in the default model.

16. MAR00847, EC 3.2.1.18
   GQ1b + H2O -> GT1b + N-acetylneuraminate  (cytosol)
   Genes: NEU2 or NEU3 or NEU4 or NEU1 Closed in the default model.

17. MAR00845, EC 3.2.1.18
   GT1b + H2O -> GD1b + N-acetylneuraminate  (cytosol)
   Genes: NEU2 or NEU3 or NEU4 or NEU1 Closed in the default model.

18. MAR00844, EC 2.4.99.4
   CMP-N-acetylneuraminate + GD1b -> CMP + GT1b + H+  (cytosol)
   Genes: ST3GAL1 or ST3GAL4 or ST3GAL2

19. MAR00846, EC 2.4.99.-
   CMP-N-acetylneuraminate + GT1b -> CMP + GQ1b + H+  (cytosol)
   Genes: ST8SIA5 Closed in the default model.

20. MAR00848, EC 2.4.99.-
   CMP-N-acetylneuraminate + GT1b -> CMP + GQ1balpha + H+  (cytosol)
   Genes: ST6GALNAC6

21. MAR00853, EC 2.4.99.8
   CMP-N-acetylneuraminate + GD1a -> CMP + GT1b + H+  (cytosol)
   Genes: ST8SIA1 Closed in the default model.

22. MAR00852, EC 2.4.99.8
   CMP-N-acetylneuraminate + GM1 -> CMP + GD1b + H+  (cytosol)
   Genes: ST8SIA1

23. MAR00850, EC 3.2.1.18
   GM2 + H2O -> GA2 + N-acetylneuraminate  (cytosol)
   Genes: NEU2 or NEU3 or NEU4 or NEU1 Closed in the default model.

24. MAR00821, EC 3.2.1.52
   GA2 + H2O -> LacCer pool + N-acetylgalactosamine  (cytosol)
   Genes: HEXB or HEXD or HEXA

25. MAR00849, EC 2.4.99.9
   CMP-N-acetylneuraminate + GA2 -> CMP + GM2 + H+  (cytosol)
   Genes: ST6GALNAC2 or ST3GAL5 Closed in the default model.

26. MAR00851, EC 2.4.99.8
   CMP-N-acetylneuraminate + GM2 -> CMP + GD2 + H+  (cytosol)
   Genes: ST8SIA1 Closed in the default model.

27. MAR00843, EC 2.4.1.62
   GD2 + UDP-galactose -> GD1b + H+ + UDP  (cytosol)
   Genes: B3GALT4 Closed in the default model.

28. MAR00841, EC 2.4.99.8
   CMP-N-acetylneuraminate + GM3 -> CMP + GD3 + H+  (cytosol)
   Genes: ST8SIA1

29. MAR00842, EC 2.4.1.92
   GD3 + UDP-N-acetyl-D-galactosamine -> GD2 + H+ + UDP  (cytosol)
   Genes: B4GALNT1 Closed in the default model.

30. MAR00855, EC 2.4.99.8, 2.4.99.-
   CMP-N-acetylneuraminate + GD3 -> CMP + GT3 + H+  (cytosol)
   Genes: ST8SIA5 or ST8SIA1

31. MAR00819, EC 3.2.1.23
   GA1 + H2O -> GA2 + galactose  (cytosol)
   Genes: LCT and GLB1L and GLB1 and TMPPE Closed in the default model.

32. MAR00820, EC 2.4.99.9
   CMP-N-acetylneuraminate + GA1 -> CMP + GM1 + H+  (cytosol)
   Genes: ST3GAL5

Genes: B4GALNT1, B3GALT4, ST3GAL1, ST3GAL4, ST3GAL2, LCT, GLB1L, GLB1, TMPPE, ST3GAL5, HEXB, HEXD, HEXA, ST8SIA5, ST6GALNAC5, ST6GALNAC4, ST6GALNAC6, ST6GALNAC3, NEU2, NEU3, NEU4, NEU1, ST8SIA1, ST6GALNAC2